Zeatin biosynthesis in Enterobacter cloacae subsp cloacae ENHKU01
Subsystem of AGORA2 Enterobacter cloacae subsp cloacae ENHKU01, a genome-scale metabolic model of Enterobacter cloacae subsp cloacae ENHKU01, version 2.01. It holds 3 reactions and 4 genes.

1. 2-Isopentenyl-diphosphate:ATP delta2-isopentenyltransferase (2IPDPIPT)
   ATP + Dimethylallyl diphosphate + H+ <-> Isopentenyladenosine-5-triphosphate + Diphosphate  (cytosol)
   Genes: ECENHK_RS19805 or WP_014885377.1

2. O-Acetyl-L-serine acetate-lyase (adding N6-substituted adenine) (ASAL)
   O-Acetyl-L-serine + trans-Zeatin <-> Acetate + H+ + Lupinate  (cytosol)
   Genes: WP_014883509.1 or WP_014883052.1

3. 2-Isopentenyl-diphosphate:ADP delta2-isopentenyltransferase (IPDPIPT)
   ADP + Dimethylallyl diphosphate + H+ <-> Isopnetenyladenosine-5-diphosphate + Diphosphate  (cytosol)
   Genes: ECENHK_RS19805 or WP_014885377.1